# Citrate cycle (TCA cycle) - Enterobacter sp. JJBC
KEGG pathway entj00020
Organism: Enterobacter sp. JJBC (Prokaryotes > Bacteria > Enterobacteria > Enterobacter)
Derived from the reference map by orthology, which does not show that the pathway is active here.
Only part of this genome's gene assignments is listed here.
Class: Metabolism > Carbohydrate metabolism

[Citrate cycle, second carbon oxidation, 2-oxoglutarate => oxaloacetate (module M00011, complete in this genome)]
1. 2-Oxoglutarate + Enzyme N6-(lipoyl)lysine => [Dihydrolipoyllysine-residue succinyltransferase] S-succinyldihydrolipoyllysine. 2-Oxoglutarate + Thiamin diphosphate <=> 3-Carboxy-1-hydroxypropyl-ThPP + CO2 (R00621, EC 1.2.4.2). Catalysed by 2-oxoglutarate dehydrogenase E1 component: sucA (RY075_06870). Then: 3-Carboxy-1-hydroxypropyl-ThPP + Enzyme N6-(lipoyl)lysine <=> [Dihydrolipoyllysine-residue succinyltransferase] S-succinyldihydrolipoyllysine + Thiamin diphosphate (R03316, EC 1.2.4.2). Catalysed by 2-oxoglutarate dehydrogenase E1 component: sucA. Alternatively: 2-Oxoglutarate + Enzyme N6-(lipoyl)lysine <=> [Dihydrolipoyllysine-residue succinyltransferase] S-succinyldihydrolipoyllysine + CO2 (R01700, EC 1.2.4.2). Catalysed by 2-oxoglutarate dehydrogenase E1 component: sucA.
2. [Dihydrolipoyllysine-residue succinyltransferase] S-succinyldihydrolipoyllysine <=> Succinyl-CoA + Enzyme N6-(dihydrolipoyl)lysine. Succinyl-CoA + Enzyme N6-(dihydrolipoyl)lysine <=> CoA + [Dihydrolipoyllysine-residue succinyltransferase] S-succinyldihydrolipoyllysine (R02570, EC 2.3.1.61). Catalysed by 2-oxoglutarate dehydrogenase E2 component (dihydrolipoamide succinyltransferase): odhB (RY075_06875).
3. Enzyme N6-(dihydrolipoyl)lysine <=> Enzyme N6-(lipoyl)lysine. Enzyme N6-(dihydrolipoyl)lysine + NAD+ <=> Enzyme N6-(lipoyl)lysine + NADH + H+ (R07618, EC 1.8.1.4). Catalysed by dihydrolipoyl dehydrogenase: lpdA (RY075_04395).
4. Succinyl-CoA <=> Succinate. ATP + Succinate + CoA <=> ADP + Orthophosphate + Succinyl-CoA (R00405, EC 6.2.1.5). Catalysed by succinyl-CoA synthetase alpha subunit: sucD (RY075_06885); succinyl-CoA synthetase beta subunit: sucC (RY075_06880).
5. Succinate <=> Fumarate. Quinone + Succinate <=> Hydroquinone + Fumarate (R02164, EC 1.3.5.1). Catalysed by succinate dehydrogenase flavoprotein subunit: sdhA (RY075_06860); succinate dehydrogenase iron-sulfur subunit: sdhB (RY075_06865); succinate dehydrogenase membrane anchor subunit: sdhD (RY075_06855); succinate dehydrogenase flavoprotein subunit: frdA (RY075_02625); succinate dehydrogenase subunit C: frdC (RY075_02615); succinate dehydrogenase subunit D: frdD (RY075_02610).
6. Fumarate <=> (S)-Malate. (S)-Malate <=> Fumarate + H2O (R01082, EC 4.2.1.2). Catalysed by fumarate hydratase D: fumD (RY075_09810); fumarate hydratase, class I: fumA (RY075_10245), fumA (RY075_14685); fumarate hydratase, class II: fumC (RY075_10250).
7. (S)-Malate <=> Oxaloacetate. (S)-Malate + NAD+ <=> Oxaloacetate + NADH + H+ (R00342, EC 1.1.1.37). Catalysed by malate dehydrogenase: mdh (RY075_20775).

[Pyruvate oxidation, pyruvate => acetyl-CoA (module M00307, complete in this genome)]
1. Pyruvate + Thiamin diphosphate => 2-(alpha-Hydroxyethyl)thiamine diphosphate. Pyruvate + Thiamin diphosphate <=> 2-(alpha-Hydroxyethyl)thiamine diphosphate + CO2 (R00014, EC 1.2.4.1). Catalysed by pyruvate dehydrogenase E1 component: aceE (RY075_04385).
2. 2-(alpha-Hydroxyethyl)thiamine diphosphate + Enzyme N6-(lipoyl)lysine <=> [Dihydrolipoyllysine-residue acetyltransferase] S-acetyldihydrolipoyllysine + Thiamin diphosphate (R03270, EC 1.2.4.1). Catalysed by pyruvate dehydrogenase E1 component: aceE.
3. [Dihydrolipoyllysine-residue acetyltransferase] S-acetyldihydrolipoyllysine <=> Acetyl-CoA + Enzyme N6-(dihydrolipoyl)lysine. Acetyl-CoA + Enzyme N6-(dihydrolipoyl)lysine <=> CoA + [Dihydrolipoyllysine-residue acetyltransferase] S-acetyldihydrolipoyllysine (R02569, EC 2.3.1.12). Catalysed by pyruvate dehydrogenase E2 component (dihydrolipoyllysine-residue acetyltransferase): aceF (RY075_04390).
  Alternative to steps 1-3: Pyruvate => Acetyl-CoA. Pyruvate + CoA + NAD+ <=> Acetyl-CoA + CO2 + NADH + H+ (R00209, EC 1.2.1.104). Catalysed by pyruvate dehydrogenase E1 component: aceE; dihydrolipoyl dehydrogenase: lpdA; pyruvate dehydrogenase E2 component (dihydrolipoyllysine-residue acetyltransferase): aceF. Alternatively: 2 Reduced ferredoxin + Acetyl-CoA + CO2 + 2 H+ <=> 2 Oxidized ferredoxin + Pyruvate + CoA (R01196, EC 1.2.7.1). Catalysed by pyruvate-ferredoxin/flavodoxin oxidoreductase: nifJ (RY075_12205). Alternatively: Pyruvate + CoA + Oxidized flavodoxin <=> Acetyl-CoA + CO2 + Reduced flavodoxin (R10866, EC 1.2.8.1). Catalysed by pyruvate-ferredoxin/flavodoxin oxidoreductase: nifJ.
4. Enzyme N6-(dihydrolipoyl)lysine <=> Enzyme N6-(lipoyl)lysine. Reaction R07618 (lpdA), as in step 3 of module M00011.

[Citrate cycle, first carbon oxidation, oxaloacetate => 2-oxoglutarate (module M00010, complete in this genome)]
1. Oxaloacetate + Acetyl-CoA <=> Citrate. Reaction R00351.
2. Citrate <=> Isocitrate. Citrate <=> cis-Aconitate + H2O (R01325, EC 4.2.1.3). Catalysed by aconitate hydratase 2 / 2-methylisocitrate dehydratase: acnB (RY075_04410). Then: Isocitrate <=> cis-Aconitate + H2O (R01900, EC 4.2.1.3). Catalysed by aconitate hydratase 2 / 2-methylisocitrate dehydratase: acnB. Alternatively: Citrate <=> Isocitrate (R01324, EC 4.2.1.3). Catalysed by aconitate hydratase 2 / 2-methylisocitrate dehydratase: acnB.
3. Isocitrate => 2-Oxoglutarate. Isocitrate + NADP+ <=> Oxalosuccinate + NADPH + H+ (R01899, EC 1.1.1.42). Catalysed by isocitrate dehydrogenase: icd (RY075_08895). Then: Oxalosuccinate <=> 2-Oxoglutarate + CO2 (R00268, EC 1.1.1.42). Catalysed by isocitrate dehydrogenase: icd. Alternatively: Isocitrate + NADP+ <=> 2-Oxoglutarate + CO2 + NADPH + H+ (R00267, EC 1.1.1.42). Catalysed by isocitrate dehydrogenase: icd.

[Further reactions]
  Oxaloacetate => Phosphoenolpyruvate. ATP + Oxaloacetate <=> ADP + Phosphoenolpyruvate + CO2 (R00341, EC 4.1.1.49). Catalysed by phosphoenolpyruvate carboxykinase (ATP): pckA (RY075_21500).

[Modules complete in this genome]
  Citrate cycle, first carbon oxidation, oxaloacetate => 2-oxoglutarate (M00010)
  Citrate cycle, second carbon oxidation, 2-oxoglutarate => oxaloacetate (M00011)
  Gluconeogenesis, oxaloacetate => fructose-6P (M00003)
  Pyruvate oxidation, pyruvate => acetyl-CoA (M00307)
